# Protein export - Treponema pallidum Fribourg-Blanc
KEGG pathway tpb03060
Organism: Treponema pallidum Fribourg-Blanc (Prokaryotes > Bacteria > Spirochaetota > Treponema)
Derived from the reference map by orthology, which does not show that the pathway is active here.
Class: Genetic Information Processing > Folding, sorting and degradation

The protein export is the active transport of proteins from the cytoplasm to the exterior of the cell, or to the periplasmic compartment in Gram-negative bacteria. The sec dependent pathway is the general protein export system that transports newly synthesized proteins into or across the cell membrane. The translocation channel is formed from a conserved trimeric membrane protein complex, called the Sec61/SecY complex. The twin-arginine translocation (Tat) pathway is another protein transport system that transports folded proteins in bacteria, archaea, and chloroplasts. Many Tat systems comprise three functionally different membrane proteins, TatA, TatB, and TatC, but TatA and TatE seem to have overlapping functions, with TatA having by far the more important role.

## Genes
secY (TPFB_0208): Sec family Type I general secretory pathway protein SecY [K03076]
secE (TPFB_0235): Sec family Type I general secretory pathway protein, subunit SecE [K03073]
TPFB_0536: hypothetical protein [K03075]
secD (TPFB_0410): RND superfamily resistance-nodulation-cell division protein:proton (H+) antiporter [K03072]
secF (TPFB_0411): RND superfamily resistance-nodulation-cell division protein:proton (H+) antiporter [K03074]
yajC (TPFB_0409a): preprotein translocase subunit YajC [K03210]
oxaA (TPFB_0949): Oxa1 family cytochrome oxidase biogenesis protein [K03217]
secA (TPFB_0379): Sec family Type I general secretory pathway protein SecA [K03070; EC 7.4.2.8]
ffh (TPFB_0416): Sec family Type I general secretory pathway protein [K03106; EC 3.6.5.4]
TPFB_nc0001: signal recognition particle RNA [K01983]
ftsY (TPFB_0578): Sec family Type I general secretory pathway protein [K03110]
lepB1 (TPFB_0185): putative signal peptidase I [K03100; EC 3.4.21.89]
lepB2 (TPFB_0926): putative signal peptidase I [K03100; EC 3.4.21.89]
lspA (TPFB_0978): signal peptidase II [K03101; EC 3.4.23.36]
